Reactions with no subsystem in an organism or community that the file does not name (part 2 of 2)
Subsystem of bin93.mdl (vicru93/Community-scale-metabolic-modelling-in-AD), a genome-scale metabolic model of an organism or community that the file does not name. It holds 111 reactions and 257 genes.

52. 14-methyl-3-oxo-hexa-decanoyl-ACP:NADP+ oxidoreductase (rxn05380_c0), EC 1.1.1.0
   NADPH + H+ + 14-methyl-3-oxo-hexa-decanoyl-ACP ⇌ NADP + 14-methyl-3-hydroxy-hexa-decanoyl-ACP  (cytosol)
   Genes: bin93.fa_assembly.RAST.CDS.1479_mRNA and bin93.fa_assembly.RAST.CDS.423_mRNA and bin93.fa_assembly.RAST.CDS.1479 and bin93.fa_assembly.RAST.CDS.423
   MetaNetX MNXR134877

53. 14-methyl-3-hydroxy-hexa-decanoyl-ACP hydro-lyase (rxn05381_c0), EC 4.2.1.0
   14-methyl-3-hydroxy-hexa-decanoyl-ACP ⇌ H2O + 14-methyl-trans-hexa-dec-2-enoyl-ACP  (cytosol)
   Genes: bin93.fa_assembly.RAST.CDS.1146 and bin93.fa_assembly.RAST.CDS.1454 and bin93.fa_assembly.RAST.CDS.1454_mRNA
   MetaNetX MNXR134878

54. 11-methyl-3-oxo-dodecanoyl-ACP:NADP+ oxidoreductase (rxn05397_c0), EC 1.1.1.0
   NADPH + H+ + 11-methyl-3-oxo-dodecanoyl-ACP ⇌ NADP + 11-methyl-3-hydroxy-dodecanoyl-ACP  (cytosol)
   Genes: bin93.fa_assembly.RAST.CDS.1479_mRNA and bin93.fa_assembly.RAST.CDS.423_mRNA and bin93.fa_assembly.RAST.CDS.1479 and bin93.fa_assembly.RAST.CDS.423
   MetaNetX MNXR134894

55. 11-methyl-3-hydroxy-dodecanoyl-ACP hydro-lyase (rxn05398_c0), EC 4.2.1.0
   11-methyl-3-hydroxy-dodecanoyl-ACP ⇌ H2O + 11-methyl-trans-dodec-2-enoyl-ACP  (cytosol)
   Genes: bin93.fa_assembly.RAST.CDS.1146 and bin93.fa_assembly.RAST.CDS.1454 and bin93.fa_assembly.RAST.CDS.1454_mRNA
   MetaNetX MNXR134895

56. 15-methyl-3-oxo-hexa-decanoyl-ACP:NADP+ oxidoreductase (rxn05405_c0), EC 1.1.1.0
   NADPH + H+ + 15-methyl-3-oxo-hexa-decanoyl-ACP ⇌ NADP + 15-methyl-3-hydroxy-hexa-decanoyl-ACP  (cytosol)
   Genes: bin93.fa_assembly.RAST.CDS.1479_mRNA and bin93.fa_assembly.RAST.CDS.423_mRNA and bin93.fa_assembly.RAST.CDS.1479 and bin93.fa_assembly.RAST.CDS.423
   MetaNetX MNXR134902

57. 15-methyl-3-hydroxy-hexa-decanoyl-ACP hydro-lyase (rxn05406_c0), EC 4.2.1.0
   15-methyl-3-hydroxy-hexa-decanoyl-ACP ⇌ H2O + 15-methyl-trans-hexa-dec-2-enoyl-ACP  (cytosol)
   Genes: bin93.fa_assembly.RAST.CDS.1146 and bin93.fa_assembly.RAST.CDS.1454 and bin93.fa_assembly.RAST.CDS.1454_mRNA
   MetaNetX MNXR134903

58. anteisoheptadecanoyl-phosphatidate cytidylyltransferase (rxn10221_c0), EC 2.7.7.41
   CTP + 1,2-dianteisoheptadecanoyl-sn-glycerol 3-phosphate → PPi + H+ + CDP-1,2-dianteisoheptadecanoylglycerol  (cytosol)
   Genes: bin93.fa_assembly.RAST.CDS.73 and bin93.fa_assembly.RAST.CDS.73_mRNA
   MetaNetX MNXR136217

59. anteisoheptadecanoyl-CDPdiacylglycerol-serine O-phosphatidyltransferase (rxn10227_c0), EC 2.7.8.8
   L-Serine + CDP-1,2-dianteisoheptadecanoylglycerol → CMP + 2 H+ + Dianteisoheptadecanoylphosphatidylserine  (cytosol)
   Genes: bin93.fa_assembly.RAST.CDS.1055_mRNA and bin93.fa_assembly.RAST.CDS.1055
   MetaNetX MNXR136223

60. anteisoheptadecanoyl-phosphatidylserine decarboxylase (rxn10233_c0), EC 4.1.1.65
   2 H+ + Dianteisoheptadecanoylphosphatidylserine → CO2 + Dianteisoheptadecanoylphosphatidylethanolamine  (cytosol)
   Genes: bin93.fa_assembly.RAST.CDS.1054_mRNA and bin93.fa_assembly.RAST.CDS.1054
   MetaNetX MNXR136229

61. teichuronic acid (n=45), unlinked, GalNAc-GlcA repeated (rxn09996_c0)
   45 UDPglucuronate + 45 UDP-N-acetyl-D-galactosamine ⇌ 45 UDP + 45 UMP + teichuronic acid (GlcA + GalNac, 45 repeating unit)  (cytosol)
   Genes: bin93.fa_assembly.RAST.CDS.1419
   MetaNetX MNXR136142

62. 3-Oxooctodecanoyl-ACP:malonyl-[acyl-carrier-protein] C-acyltransferase (decarboxylating) (rxn05460_c0), EC 2.3.1.0
   hexadecanoyl-acp + Malonyl-acyl-carrierprotein- → CO2 + ACP + 3-Oxooctodecanoyl-ACP  (cytosol)
   Genes: bin93.fa_assembly.RAST.CDS.1455 and bin93.fa_assembly.RAST.CDS.853_mRNA and bin93.fa_assembly.RAST.CDS.853 and bin93.fa_assembly.RAST.CDS.1455_mRNA
   MetaNetX MNXR134955

63. 3-Hydroxyoctodecanoyl-ACP:NADP+ oxidoreductase (rxn05461_c0), EC 1.1.1.0
   NADPH + H+ + 3-Oxooctodecanoyl-ACP ⇌ NADP + 3-Hydroxyoctodecanoyl-ACP  (cytosol)
   Genes: (bin93.fa_assembly.RAST.CDS.1479_mRNA and bin93.fa_assembly.RAST.CDS.423_mRNA and bin93.fa_assembly.RAST.CDS.1479 and bin93.fa_assembly.RAST.CDS.423) or bin93.fa_assembly.RAST.CDS.263
   MetaNetX MNXR134956

64. trans-Octodec-2-enoyl-ACP hydro-lyase (rxn05462_c0), EC 4.2.1.0
   3-Hydroxyoctodecanoyl-ACP ⇌ H2O + trans-Octodec-2-enoyl-ACP  (cytosol)
   Genes: bin93.fa_assembly.RAST.CDS.1146 and bin93.fa_assembly.RAST.CDS.1454 and bin93.fa_assembly.RAST.CDS.1454_mRNA
   MetaNetX MNXR134957

65. isopentadecanoyl-lipoteichoic acid synthesis (n=24), linked, N-acetylglucosamine substituted (rxn10313_c0), EC 2.7.8.-
   24 UDP-N-acetylglucosamine + Isopentadecanoyllipoteichoic acid (n=24), linked, unsubstituted ⇌ 24 UDP + Isopentadecanoyllipoteichoic acid (n=24), linked, N-acetyl-D-glucosamine  (cytosol)
   Genes: bin93.fa_assembly.RAST.CDS.1240_mRNA and bin93.fa_assembly.RAST.CDS.1240
   MetaNetX MNXR136309

66. 9-methyl-3-oxo-decanoyl-ACP:NADP+ oxidoreductase (rxn05393_c0), EC 1.1.1.0
   NADPH + H+ + 9-methyl-3-oxo-decanoyl-ACP ⇌ NADP + 9-methyl-3-hydroxy-decanoyl-ACP  (cytosol)
   Genes: bin93.fa_assembly.RAST.CDS.1479_mRNA and bin93.fa_assembly.RAST.CDS.423_mRNA and bin93.fa_assembly.RAST.CDS.1479 and bin93.fa_assembly.RAST.CDS.423
   MetaNetX MNXR134890

67. DNA synthesis (rxn05294_c0)
   0.516638 dATP + 0.516638 dGTP + 0.516638 dCTP + 0.516638 TTP → DNA + 2.06655 PPi  (cytosol)
   Genes: bin93.fa_assembly.RAST.CDS.987_mRNA and bin93.fa_assembly.RAST.CDS.1052 and bin93.fa_assembly.RAST.CDS.832_mRNA and bin93.fa_assembly.RAST.CDS.1101_mRNA and bin93.fa_assembly.RAST.CDS.1398 and bin93.fa_assembly.RAST.CDS.459 and bin93.fa_assembly.RAST.CDS.78_mRNA and bin93.fa_assembly.RAST.CDS.1247_mRNA and bin93.fa_assembly.RAST.CDS.1052_mRNA and bin93.fa_assembly.RAST.CDS.1101 and bin93.fa_assembly.RAST.CDS.727_mRNA and bin93.fa_assembly.RAST.CDS.156_mRNA and bin93.fa_assembly.RAST.CDS.459_mRNA and bin93.fa_assembly.RAST.CDS.1398_mRNA and bin93.fa_assembly.RAST.CDS.1247 and bin93.fa_assembly.RAST.CDS.156 and bin93.fa_assembly.RAST.CDS.635 and bin93.fa_assembly.RAST.CDS.909_mRNA and bin93.fa_assembly.RAST.CDS.727 and bin93.fa_assembly.RAST.CDS.635_mRNA and bin93.fa_assembly.RAST.CDS.987 and bin93.fa_assembly.RAST.CDS.832 and bin93.fa_assembly.RAST.CDS.78 and bin93.fa_assembly.RAST.CDS.909
   MetaNetX MNXR142134

68. FACOAL140(ISO) (rxn05247_c0), EC 6.2.1.3
   ATP + CoA + fa1 → PPi + AMP + fa1coa  (cytosol)
   Genes: bin93.fa_assembly.RAST.CDS.1402_mRNA and bin93.fa_assembly.RAST.CDS.955 and bin93.fa_assembly.RAST.CDS.1107 and bin93.fa_assembly.RAST.CDS.955_mRNA and bin93.fa_assembly.RAST.CDS.875 and bin93.fa_assembly.RAST.CDS.1107_mRNA and bin93.fa_assembly.RAST.CDS.875_mRNA and bin93.fa_assembly.RAST.CDS.1803_mRNA and bin93.fa_assembly.RAST.CDS.1803 and bin93.fa_assembly.RAST.CDS.332 and bin93.fa_assembly.RAST.CDS.1402 and bin93.fa_assembly.RAST.CDS.332_mRNA
   MetaNetX MNXR134815

69. beta-glucosidase (methyl-alpha-D-glucoside) (rxn09978_c0), EC 3.2.1.21
   H2O + alpha-Methyl-D-glucoside ⇌ D-Glucose + Methanol  (cytosol)
   Genes: bin93.fa_assembly.RAST.CDS.175 and bin93.fa_assembly.RAST.CDS.175_mRNA and bin93.fa_assembly.RAST.CDS.1034_mRNA and bin93.fa_assembly.RAST.CDS.137_mRNA and bin93.fa_assembly.RAST.CDS.5 and bin93.fa_assembly.RAST.CDS.5_mRNA and bin93.fa_assembly.RAST.CDS.137 and bin93.fa_assembly.RAST.CDS.1034
   MetaNetX MNXR96247

70. beta-glucosidase (rxn09979_c0), EC 3.2.1.21
   H2O + beta-Methylglucoside ⇌ D-Glucose + Methanol  (cytosol)
   Genes: bin93.fa_assembly.RAST.CDS.175 and bin93.fa_assembly.RAST.CDS.175_mRNA and bin93.fa_assembly.RAST.CDS.1034_mRNA and bin93.fa_assembly.RAST.CDS.137_mRNA and bin93.fa_assembly.RAST.CDS.5 and bin93.fa_assembly.RAST.CDS.5_mRNA and bin93.fa_assembly.RAST.CDS.137 and bin93.fa_assembly.RAST.CDS.1034
   MetaNetX MNXR96248

71. FACOAL170(ISO) (rxn05252_c0), EC 6.2.1.3
   ATP + CoA + fa11 → PPi + AMP + fa11coa  (cytosol)
   Genes: bin93.fa_assembly.RAST.CDS.1402_mRNA and bin93.fa_assembly.RAST.CDS.955 and bin93.fa_assembly.RAST.CDS.1107 and bin93.fa_assembly.RAST.CDS.955_mRNA and bin93.fa_assembly.RAST.CDS.875 and bin93.fa_assembly.RAST.CDS.1107_mRNA and bin93.fa_assembly.RAST.CDS.875_mRNA and bin93.fa_assembly.RAST.CDS.1803_mRNA and bin93.fa_assembly.RAST.CDS.1803 and bin93.fa_assembly.RAST.CDS.332 and bin93.fa_assembly.RAST.CDS.1402 and bin93.fa_assembly.RAST.CDS.332_mRNA
   MetaNetX MNXR134820

72. stearoyl-lipoteichoic acid synthesis (n=24), linked, N-acetylglucosamine substituted (rxn10309_c0), EC 2.7.8.-
   24 UDP-N-acetylglucosamine + Stearoyllipoteichoic acid (n=24), linked, unsubstituted ⇌ 24 UDP + Stearoyllipoteichoic acid (n=24), linked, N-acetyl-D-glucosamine  (cytosol)
   Genes: bin93.fa_assembly.RAST.CDS.1240_mRNA and bin93.fa_assembly.RAST.CDS.1240
   MetaNetX MNXR136305

73. FACOAL150(ISO) (rxn05249_c0), EC 6.2.1.3
   ATP + CoA + fa3 → PPi + AMP + fa3coa  (cytosol)
   Genes: bin93.fa_assembly.RAST.CDS.1402_mRNA and bin93.fa_assembly.RAST.CDS.955 and bin93.fa_assembly.RAST.CDS.1107 and bin93.fa_assembly.RAST.CDS.955_mRNA and bin93.fa_assembly.RAST.CDS.875 and bin93.fa_assembly.RAST.CDS.1107_mRNA and bin93.fa_assembly.RAST.CDS.875_mRNA and bin93.fa_assembly.RAST.CDS.1803_mRNA and bin93.fa_assembly.RAST.CDS.1803 and bin93.fa_assembly.RAST.CDS.332 and bin93.fa_assembly.RAST.CDS.1402 and bin93.fa_assembly.RAST.CDS.332_mRNA
   MetaNetX MNXR134817

74. isopentadecanoyl-phosphatidate cytidylyltransferase (rxn10223_c0), EC 2.7.7.41
   CTP + 1,2-diisopentadecanoyl-sn-glycerol 3-phosphate → PPi + H+ + CDP-1,2-diisopentadecanoylglycerol  (cytosol)
   Genes: bin93.fa_assembly.RAST.CDS.73 and bin93.fa_assembly.RAST.CDS.73_mRNA
   MetaNetX MNXR136219

75. isopentadecanoyl-CDPdiacylglycerol-serine O-phosphatidyltransferase (rxn10229_c0), EC 2.7.8.8
   L-Serine + CDP-1,2-diisopentadecanoylglycerol → CMP + 2 H+ + Diisopentadecanoylphosphatidylserine  (cytosol)
   Genes: bin93.fa_assembly.RAST.CDS.1055_mRNA and bin93.fa_assembly.RAST.CDS.1055
   MetaNetX MNXR136225

76. isopentadecanoyl-phosphatidylserine decarboxylase (rxn10235_c0), EC 4.1.1.65
   2 H+ + Diisopentadecanoylphosphatidylserine → CO2 + Diisopentadecanoylphosphatidylethanolamine  (cytosol)
   Genes: bin93.fa_assembly.RAST.CDS.1054_mRNA and bin93.fa_assembly.RAST.CDS.1054
   MetaNetX MNXR136231

77. isohexadecanoyl-lipoteichoic acid synthesis (n=24), linked, N-acetylglucosamine substituted (rxn10315_c0), EC 2.7.8.-
   24 UDP-N-acetylglucosamine + Isohexadecanoyllipoteichoic acid (n=24), linked, unsubstituted ⇌ 24 UDP + Isohexadecanoyllipoteichoic acid (n=24), linked, N-acetyl-D-glucosamine  (cytosol)
   Genes: bin93.fa_assembly.RAST.CDS.1240_mRNA and bin93.fa_assembly.RAST.CDS.1240
   MetaNetX MNXR136311

78. 6-methyl-3-oxo-heptanoyl-ACP:NADP+ oxidoreductase (rxn05414_c0), EC 1.1.1.0
   NADPH + H+ + 6-methyl-3-oxo-heptanoyl-ACP ⇌ NADP + 6-methyl-3-hydroxy-heptanoyl-ACP  (cytosol)
   Genes: bin93.fa_assembly.RAST.CDS.1479_mRNA and bin93.fa_assembly.RAST.CDS.423_mRNA and bin93.fa_assembly.RAST.CDS.1479 and bin93.fa_assembly.RAST.CDS.423
   MetaNetX MNXR134911

79. 1,4-alpha-glucan-branching enzyme (rxn05740_c0)
   Phosphate + Glycogen ⇌ Glucose-1-phosphate + glycogen(n-1)  (cytosol)
   Genes: bin93.fa_assembly.RAST.CDS.1477_mRNA and bin93.fa_assembly.RAST.CDS.1477
   MetaNetX MNXR135018

80. mRNA synthesis (rxn05295_c0)
   0.524496 ATP + 0.644609 GTP + 0.400378 CTP + 0.432409 UTP → mRNA + 2.00189 PPi  (cytosol)
   Genes: bin93.fa_assembly.RAST.CDS.854_mRNA and bin93.fa_assembly.RAST.CDS.854 and bin93.fa_assembly.RAST.CDS.216_mRNA and bin93.fa_assembly.RAST.CDS.591 and bin93.fa_assembly.RAST.CDS.591_mRNA and bin93.fa_assembly.RAST.CDS.143 and bin93.fa_assembly.RAST.CDS.843_mRNA and bin93.fa_assembly.RAST.CDS.142_mRNA and bin93.fa_assembly.RAST.CDS.143_mRNA and bin93.fa_assembly.RAST.CDS.551 and bin93.fa_assembly.RAST.CDS.551_mRNA and bin93.fa_assembly.RAST.CDS.142 and bin93.fa_assembly.RAST.CDS.843 and bin93.fa_assembly.RAST.CDS.216
   MetaNetX MNXR134851

81. 8-methyl-3-oxo-decanoyl-ACP:NADP+ oxidoreductase (rxn05368_c0), EC 1.1.1.0
   NADPH + H+ + 8-methyl-3-oxo-decanoyl-ACP ⇌ NADP + 8-methyl-3-hydroxy-decanoyl-ACP  (cytosol)
   Genes: bin93.fa_assembly.RAST.CDS.1479_mRNA and bin93.fa_assembly.RAST.CDS.423_mRNA and bin93.fa_assembly.RAST.CDS.1479 and bin93.fa_assembly.RAST.CDS.423
   MetaNetX MNXR134865

82. 4-methyl-3-oxo-hexanoyl-ACP:NADP+ oxidoreductase (rxn05360_c0), EC 1.1.1.0
   NADPH + H+ + 4-methyl-3-oxo-hexanoyl-ACP ⇌ NADP + 4-methyl-3-hydroxy-hexanoyl-ACP  (cytosol)
   Genes: bin93.fa_assembly.RAST.CDS.1479_mRNA and bin93.fa_assembly.RAST.CDS.423_mRNA and bin93.fa_assembly.RAST.CDS.1479 and bin93.fa_assembly.RAST.CDS.423
   MetaNetX MNXR134857

83. 4-methyl-3-hydroxy-hexanoyl-ACP hydro-lyase (rxn05361_c0), EC 4.2.1.0
   4-methyl-3-hydroxy-hexanoyl-ACP ⇌ H2O + 4-methyl-trans-hex-2-enoyl-ACP  (cytosol)
   Genes: bin93.fa_assembly.RAST.CDS.1146 and bin93.fa_assembly.RAST.CDS.1454 and bin93.fa_assembly.RAST.CDS.1454_mRNA
   MetaNetX MNXR134858

84. myristoyl-lipoteichoic acid synthesis (n=24), linked, N-acetylglucosamine substituted (rxn10308_c0), EC 2.7.8.-
   24 UDP-N-acetylglucosamine + Myristoyllipoteichoic acid (n=24), linked, unsubstituted ⇌ 24 UDP + Myristoyllipoteichoic acid (n=24), linked, N-acetyl-D-glucosamine  (cytosol)
   Genes: bin93.fa_assembly.RAST.CDS.1240_mRNA and bin93.fa_assembly.RAST.CDS.1240
   MetaNetX MNXR136304

85. protein-dithiol:NADP+ oxidoreductase (rxn06526_c0), EC 1.8.1.8
   NADP + Protein dithiol ⇌ NADPH + H+ + Protein disulfide  (cytosol)
   Genes: bin93.fa_assembly.RAST.CDS.1515 and bin93.fa_assembly.RAST.CDS.1515_mRNA
   Rhea 18756; KEGG R03914; MetaNetX MNXR108523

86. Cystathionine L-homocysteine-lyase (deaminating) (rxn00950_c0), EC 4.4.1.8
   H2O + Cystathionine → NH3 + Pyruvate + Homocysteine  (cytosol)
   Genes: bin93.fa_assembly.RAST.CDS.164 and bin93.fa_assembly.RAST.CDS.164_mRNA
   Rhea 13966; KEGG R01285; MetaNetX MNXR132627

87. isoheptadecanoyl-phosphatidate cytidylyltransferase (rxn10220_c0), EC 2.7.7.41
   CTP + 1,2-diisoheptadecanoyl-sn-glycerol 3-phosphate → PPi + H+ + CDP-1,2-diisoheptadecanoylglycerol  (cytosol)
   Genes: bin93.fa_assembly.RAST.CDS.73 and bin93.fa_assembly.RAST.CDS.73_mRNA
   MetaNetX MNXR136216

88. isoheptadecanoyl-CDPdiacylglycerol-serine O-phosphatidyltransferase (rxn10226_c0), EC 2.7.8.8
   L-Serine + CDP-1,2-diisoheptadecanoylglycerol → CMP + 2 H+ + Diisoheptadecanoylphosphatidylserine  (cytosol)
   Genes: bin93.fa_assembly.RAST.CDS.1055_mRNA and bin93.fa_assembly.RAST.CDS.1055
   MetaNetX MNXR136222

89. isoheptadecanoyl-phosphatidylserine decarboxylase (rxn10232_c0), EC 4.1.1.65
   2 H+ + Diisoheptadecanoylphosphatidylserine → CO2 + Diisoheptadecanoylphosphatidylethanolamine  (cytosol)
   Genes: bin93.fa_assembly.RAST.CDS.1054_mRNA and bin93.fa_assembly.RAST.CDS.1054
   MetaNetX MNXR136228

90. 10-methyl-3-oxo-dodecanoyl-ACP:NADP+ oxidoreductase (rxn05372_c0), EC 1.1.1.0
   NADPH + H+ + 10-methyl-3-oxo-dodecanoyl-ACP ⇌ NADP + 10-methyl-3-hydroxy-dodecanoyl-ACP  (cytosol)
   Genes: bin93.fa_assembly.RAST.CDS.1479_mRNA and bin93.fa_assembly.RAST.CDS.423_mRNA and bin93.fa_assembly.RAST.CDS.1479 and bin93.fa_assembly.RAST.CDS.423
   MetaNetX MNXR134869

91. 10-methyl-3-hydroxy-dodecanoyl-ACP hydro-lyase (rxn05373_c0), EC 4.2.1.0
   10-methyl-3-hydroxy-dodecanoyl-ACP ⇌ H2O + 10-methyl-trans-dodec-2-enoyl-ACP  (cytosol)
   Genes: bin93.fa_assembly.RAST.CDS.1146 and bin93.fa_assembly.RAST.CDS.1454 and bin93.fa_assembly.RAST.CDS.1454_mRNA
   MetaNetX MNXR134870

92. 12-methyl-3-oxo-tridecanoyl-ACP:NADP+ oxidoreductase (rxn05426_c0), EC 1.1.1.0
   NADPH + H+ + 12-methyl-3-oxo-tridecanoyl-ACP ⇌ NADP + 12-methyl-3-hydroxy-tridecanoyl-ACP  (cytosol)
   Genes: bin93.fa_assembly.RAST.CDS.1479_mRNA and bin93.fa_assembly.RAST.CDS.423_mRNA and bin93.fa_assembly.RAST.CDS.1479 and bin93.fa_assembly.RAST.CDS.423
   MetaNetX MNXR134923

93. isotetradecanoyl-lipoteichoic acid synthesis (n=24), linked, N-acetylglucosamine substituted (rxn10312_c0), EC 2.7.8.-
   24 UDP-N-acetylglucosamine + Isotetradecanoyllipoteichoic acid (n=24), linked, unsubstituted ⇌ 24 UDP + Isotetradecanoyllipoteichoic acid (n=24), linked, N-acetyl-D-glucosamine  (cytosol)
   Genes: bin93.fa_assembly.RAST.CDS.1240_mRNA and bin93.fa_assembly.RAST.CDS.1240
   MetaNetX MNXR136308

94. 4-(phosphonooxy)threonine:NAD oxidoreductase (rxn11663_c0), EC 1.1.1.262
   NAD + 4-(Phosphonooxy)-threonine → NADH + CO2 + 3-Amino-2-oxopropyl phosphate  (cytosol)
   Genes: bin93.fa_assembly.RAST.CDS.1691_mRNA and bin93.fa_assembly.RAST.CDS.578_mRNA and bin93.fa_assembly.RAST.CDS.1093 and bin93.fa_assembly.RAST.CDS.1691 and bin93.fa_assembly.RAST.CDS.1093_mRNA and bin93.fa_assembly.RAST.CDS.578
   Rhea 32278; KEGG R05837; MetaNetX MNXR109874

95. trans,trans,cis-geranylgeranyl-diphosphate:isopentenyl-diphosphategeranylgeranylcistransferase (rxn14061_c0), EC 2.5.1.-, 2.5.1.31
   Isopentenyldiphosphate + trans,trans,cis-Geranylgeranyl diphosphate → PPi + H+ + ditrans,dicis-Pentaprenyl diphosphate  (cytosol)
   Genes: bin93.fa_assembly.RAST.CDS.664 and bin93.fa_assembly.RAST.CDS.664_mRNA
   KEGG R08748; MetaNetX MNXR112247

96. ditrans,dicis-pentaprenyl-diphosphate:isopentenyl-diphosphatepentaprenylcistransferase (rxn14333_c0), EC 2.5.1.-, 2.5.1.31
   Isopentenyldiphosphate + ditrans,dicis-Pentaprenyl diphosphate → PPi + H+ + ditrans,tricis-Hexaprenyl diphosphate  (cytosol)
   Genes: bin93.fa_assembly.RAST.CDS.664 and bin93.fa_assembly.RAST.CDS.664_mRNA
   KEGG R08749; MetaNetX MNXR112248

97. ditrans,tricis-hexaprenyl-diphosphate:isopentenyl-diphosphatehexaprenylcistransferase (rxn14334_c0), EC 2.5.1.-, 2.5.1.31
   Isopentenyldiphosphate + ditrans,tricis-Hexaprenyl diphosphate → PPi + H+ + ditrans,tetracis-Heptaprenyl diphosphate  (cytosol)
   Genes: bin93.fa_assembly.RAST.CDS.664 and bin93.fa_assembly.RAST.CDS.664_mRNA
   KEGG R08750; MetaNetX MNXR112249

98. ditrans,tetracis-heptaprenyl-diphosphate:isopentenyl-diphosphateheptaprenylcistransferase (rxn14040_c0), EC 2.5.1.-, 2.5.1.31
   Isopentenyldiphosphate + ditrans,tetracis-Heptaprenyl diphosphate → PPi + H+ + ditrans,pentacis-Octaprenyl diphosphate  (cytosol)
   Genes: bin93.fa_assembly.RAST.CDS.664 and bin93.fa_assembly.RAST.CDS.664_mRNA
   KEGG R08751; MetaNetX MNXR112250

99. ditrans,pentacis-octaprenyl-diphosphate:isopentenyl-diphosphateoctaprenylcistransferase (rxn14011_c0), EC 2.5.1.-, 2.5.1.31
   Isopentenyldiphosphate + ditrans,pentacis-Octaprenyl diphosphate → PPi + H+ + ditrans,hexacis-Nonaprenyl diphosphate  (cytosol)
   Genes: bin93.fa_assembly.RAST.CDS.664 and bin93.fa_assembly.RAST.CDS.664_mRNA
   KEGG R08752; MetaNetX MNXR112251

100. ditrans,hexacis-nonaprenyl-diphosphate:isopentenyl-diphosphatenonaprenylcistransferase (rxn13957_c0), EC 2.5.1.-, 2.5.1.31
   Isopentenyldiphosphate + ditrans,hexacis-Nonaprenyl diphosphate → PPi + H+ + all trans Decaprenyl diphosphate  (cytosol)
   Genes: bin93.fa_assembly.RAST.CDS.664 and bin93.fa_assembly.RAST.CDS.664_mRNA
   KEGG R08753; MetaNetX MNXR139637, MNXR112252

101. di-trans,poly-cis-decaprenyl-diphosphate:isopentenyl-diphosphate undecaprenylcistransferase (rxn05030_c0), EC 2.5.1.-, 2.5.1.31
   Isopentenyldiphosphate + all trans Decaprenyl diphosphate → PPi + H+ + Bactoprenyl diphosphate  (cytosol)
   Genes: bin93.fa_assembly.RAST.CDS.664 and bin93.fa_assembly.RAST.CDS.664_mRNA
   Rhea 18252; KEGG R07269; MetaNetX MNXR139515, MNXR110952

102. rxn04132 (rxn04132_c0)
   H2O + 5-Hydroxyisourate → CO2 + H+ + (R)-Allantoin  (cytosol)
   KEGG R06063; MetaNetX MNXR110012

103. rxn04133 (rxn04133_c0)
   H2O + 5-Hydroxyisourate → CO2 + H+ + Allantoin  (cytosol)
   KEGG R06064; MetaNetX MNXR110013, MNXR134600

104. RXN-13329 (rxn23589_c0)
   NH3 + Glyoxalate → H2O + Iminoglycine  (cytosol)
   Rhea 33348, 33350; KEGG R10245; MetaNetX MNXR113603

105. stearoyl-cardiolipin synthase (rxn10336_c0)
   2 Phosphatidylglycerol dioctadecanoyl → Glycerol + Stearoylcardiolipin (B. subtilis)  (cytosol)
   MetaNetX MNXR136332

106. Acetyl-CoA:carbon-dioxide ligase (ADP-forming) (rxn06673_c0), EC 6.4.1.2
   Acetyl-CoA + Carboxybiotin-carboxyl-carrier protein → Malonyl-CoA + Holo-[carboxylase]  (cytosol)
   Rhea 54731; KEGG R04386; MetaNetX MNXR95220

107. Hexadecanoyl-[acyl-carrier protein]:malonyl-CoA  C-acyltransferase (rxn13838_c0)
   NADH + H+ + Hexadecenoyl-ACP → NAD + Palmitoyl-ACP  (cytosol)
   MetaNetX MNXR137755

108. KAS_HP2 (rxn10994_c0)
   NADPH + H+ + Malonyl-acyl-carrierprotein- + Palmitoyl-ACP → NADP + CO2 + ACP + R-3-Hydroxyoctadecanoyl-acyl-carrierprotein-  (cytosol)
   MetaNetX MNXR136424

109. diphosphate:D-fructose-6-phosphate 1-phosphotransferase (rxn00551_c0), EC 2.7.1.90
   PPi + D-fructose-6-phosphate → Phosphate + H+ + D-fructose-1,6-bisphosphate  (cytosol)
   KEGG R00764; MetaNetX MNXR138697

110. 3-(indol-3-yl)pyruvate:ferredoxin oxidoreductase (decarboxylating,CoA-indole-acetylating) (rxn07193_c0), EC 1.2.7.8
   CoA + Indolepyruvate + Oxidizedferredoxin ⇌ CO2 + S-2-(Indol-3-yl)acetyl-CoA + Reducedferredoxin  (cytosol)
   Genes: bin93.fa_assembly.RAST.CDS.330 and bin93.fa_assembly.RAST.CDS.330_mRNA and bin93.fa_assembly.RAST.CDS.331 and bin93.fa_assembly.RAST.CDS.331_mRNA
   KEGG R07161; MetaNetX MNXR110860

111. hydrogen:ferredoxin oxidoreductase (rxn05759_c0), EC 1.12.99.-, 1.12.7.2
   2 H+ + 2 Reducedferredoxin ⇌ 2 Oxidizedferredoxin + H2  (cytosol)
   Genes: bin93.fa_assembly.RAST.CDS.625_mRNA and bin93.fa_assembly.RAST.CDS.2348 and bin93.fa_assembly.RAST.CDS.2024_mRNA and bin93.fa_assembly.RAST.CDS.2024 and bin93.fa_assembly.RAST.CDS.2348_mRNA and bin93.fa_assembly.RAST.CDS.625
   KEGG R00019; MetaNetX MNXR100757